Valine, leucine and isoleucine biosynthesis in Yersinia pestis (strain D106004)
Subsystem of Path2Models BMID000000140870, a genome-scale metabolic model of Yersinia pestis (strain D106004). It holds 24 reactions and 16 genes.
The model assigns no subsystems; reactions are grouped by the KEGG pathway of their KEGG reaction, so a group may be only a fragment of its pathway. Arrows are two-way because the pipeline did not curate directions.

1. R03898 (MNXR15483_i), EC 4.2.1.35
   H2O + citraconate(2-) <=> D-erythro-3-methylmalate(2-)  (intracellular)
   Genes: YPD4_0465 or YPD4_0466

2. (2R,3S)-3-methylmalate:NAD+ oxidoreductase (MNXR14719_i), EC 1.1.1.85, 1.1.1.n5
   NADH(2-) + CO(2) + 2-oxobutanoate <=> D-erythro-3-methylmalate(2-) + NAD(+)  (intracellular)
   Genes: YPD4_0467

3. 3-Isopropylmalate:NAD+ oxidoreductase (MNXR3132_i), EC 1.1.1.85
   H(+) + NADH(2-) + (2S)-2-isopropyl-3-oxosuccinate(2-) <=> NAD(+) + (2R,3S)-3-isopropylmalate(2-)  (intracellular)
   Genes: YPD4_0467

4. 3-Isopropylmalate hydro-lyase (MNXR3133_i), EC 4.2.1.33
   (2R,3S)-3-isopropylmalate(2-) <=> 2-isopropylmaleate(2-) + H2O  (intracellular)
   Genes: YPD4_0465 or YPD4_0466

5. 2-Isopropylmalate hydro-lyase (MNXR3134_i), EC 4.2.1.33
   (2S)-2-isopropylmalate(2-) <=> 2-isopropylmaleate(2-) + H2O  (intracellular)
   Genes: YPD4_0465 or YPD4_0466

6. L-leucine:NAD+ oxidoreductase (deaminating) (MNXR5732_i), EC 1.4.1.9
   H(+) + NADH(2-) + NH4(+) + 4-methyl-2-oxopentanoate <=> L-leucine zwitterion + H2O + NAD(+)  (intracellular)
   Genes: YPD4_3434

7. L-Leucine:2-oxoglutarate aminotransferase (MNXR31792_i), EC 2.6.1.42, 2.6.1.6, 2.6.1.67
   4-methyl-2-oxopentanoate + L-glutamate <=> L-leucine zwitterion + 2-oxoglutarate  (intracellular)
   Genes: YPD4_3434

8. L-Valine:2-oxoglutarate aminotransferase (MNXR32586_i), EC 2.6.1.42, 2.6.1.6
   3-methyl-2-oxobutanoate + L-glutamate <=> L-valine zwitterion + 2-oxoglutarate  (intracellular)
   Genes: YPD4_3434 or YPD4_2454 or YPD4_3593

9. L-Isoleucine:2-oxoglutarate aminotransferase (MNXR31743_i), EC 2.6.1.42, 2.6.1.67
   2-oxoglutarate + L-isoleucine zwitterion <=> (S)-3-methyl-2-oxovalerate + L-glutamate  (intracellular)
   Genes: YPD4_3434

10. (R)-2,3-Dihydroxy-3-methylpentanoate hydro-lyase (MNXR1536_i), EC 4.2.1.9
   H2O + (S)-3-methyl-2-oxovalerate <=> (2R,3R)-2,3-dihydroxy-3-methylpentanoate  (intracellular)
   Genes: YPD4_3433

11. (R)-2,3-Dihydroxy-3-methylpentanoate:NADP+ oxidoreductase (isomerizing) (MNXR15892_i), EC 1.1.1.86
   H(+) + (R)-3-hydroxy-3-methyl-2-oxopentanoate + NADPH <=> (2R,3R)-2,3-dihydroxy-3-methylpentanoate + NADP(+)  (intracellular)
   Genes: YPD4_3426

12. (R)-2,3-Dihydroxy-3-methylbutanoate:NADP+ oxidoreductase (isomerizing) (MNXR15675_i), EC 1.1.1.86
   H(+) + 3-hydroxy-3-methyl-2-oxobutanoate + NADPH <=> NADP(+) + 2,3-dihydroxy-3-methylbutanoate  (intracellular)
   Genes: YPD4_3426

13. 2,3-Dihydroxy-3-methylbutanoate hydro-lyase (MNXR1535_i), EC 4.2.1.9
   2,3-dihydroxy-3-methylbutanoate <=> H2O + 3-methyl-2-oxobutanoate  (intracellular)
   Genes: YPD4_3433

14. acetyl-CoA:3-methyl-2-oxobutanoate C-acetyltransferase (thioester-hydrolysing, carboxymethyl-forming) (MNXR3135_i), EC 2.3.3.13, 4.1.3.12
   H2O + acetyl-CoA(4-) + 3-methyl-2-oxobutanoate <=> H(+) + CoA + (2S)-2-isopropylmalate(2-)  (intracellular)
   Genes: YPD4_0468

15. L-Valine:pyruvate aminotransferase (MNXR5342_i), EC 2.6.1.66
   3-methyl-2-oxobutanoate + L-alanine zwitterion <=> L-valine zwitterion + pyruvate  (intracellular)
   Genes: YPD4_2454 or YPD4_3593 or YPD4_3434

16. pyruvate:2-oxobutanoate acetaldehydetransferase (decarboxylating) (MNXR385_i), EC 2.2.1.6, 4.1.3.18
   H(+) + 2-oxobutanoate + pyruvate <=> (S)-2-hydroxy-2-ethyl-3-oxobutanoate + CO(2)  (intracellular)
   Genes: YPD4_0471 or YPD4_0472 or YPD4_2007 or YPD4_2008 or YPD4_3435

17. (S)-2-Aceto-2-hydroxybutanoate:NADP+ oxidoreductase (isomerizing) (MNXR15893_i), EC 1.1.1.86, 5.4.99.3
   (S)-2-hydroxy-2-ethyl-3-oxobutanoate <=> (R)-3-hydroxy-3-methyl-2-oxopentanoate  (intracellular)
   Genes: YPD4_3426

18. pyruvate:pyruvate acetaldehydetransferase (decarboxylating) (MNXR392_i), EC 2.2.1.6, 4.1.3.18
   H(+) + 2 pyruvate <=> CO(2) + 2-acetyllactate  (intracellular)
   Genes: YPD4_0471 or YPD4_0472 or YPD4_2007 or YPD4_2008 or YPD4_3435

19. 2-Acetolactate methylmutase (MNXR6714_i), EC 1.1.1.86, 5.4.99.3
   3-hydroxy-3-methyl-2-oxobutanoate <=> 2-acetyllactate  (intracellular)
   Genes: YPD4_3426

20. R01652 (MNXR3962_i), EC 1.1.1.85
   H(+) + (2S)-2-isopropyl-3-oxosuccinate(2-) <=> CO(2) + 4-methyl-2-oxopentanoate  (intracellular)
   Genes: YPD4_0467

21. L-Valine:NAD+ oxidoreductase(deaminating) (MNXR14818_i), EC 1.4.1.23, 1.4.1.9
   H(+) + NADH(2-) + NH4(+) + 3-methyl-2-oxobutanoate <=> L-valine zwitterion + H2O + NAD(+)  (intracellular)
   Genes: YPD4_2454 or YPD4_3434 or YPD4_3593

22. L-Isoleucine:NAD+ oxidoreductase(deaminating) (MNXR14982_i), EC 1.4.1.9
   H2O + L-isoleucine zwitterion + NAD(+) <=> H(+) + NADH(2-) + NH4(+) + (S)-3-methyl-2-oxovalerate  (intracellular)
   Genes: YPD4_3434

23. L-threonine ammonia-lyase (2-oxobutanoate-forming) (MNXR5058_i), EC 4.3.1.19
   NH4(+) + 2-oxobutanoate <=> L-threonine zwitterion  (intracellular)
   Genes: YPD4_3432 or YPD4_3600

24. (R)-2-Methylmalate hydro-lyase (MNXR7636_i), EC 4.2.1.35
   H2O + citraconate(2-) <=> D-citramalate(2-)  (intracellular)
   Genes: YPD4_0465 or YPD4_0466

Genes: YPD4_3432, YPD4_3600, YPD4_3434, YPD4_2454, YPD4_3593, YPD4_0465, YPD4_0466, YPD4_0467, YPD4_3426, YPD4_0468, YPD4_3433, YPD4_0471, YPD4_0472, YPD4_2007, YPD4_2008, YPD4_3435